Inositol phosphate metabolism in Clostridium perfringens CPE str F4969
Subsystem of AGORA2 Clostridium perfringens CPE str F4969, a genome-scale metabolic model of Clostridium perfringens CPE str F4969, version 2.01. It holds 9 reactions and 16 genes.

1. inositol 2 dehydrogenase, EC 1.1.1.18
   myo-inositol + NAD+ → 2-Inosose + H+ + NADH  (cytosol)
   Genes: (AC5_RS13825 or WP_003470049.1) or iolG

2. 2-Inosose dehydratase, EC 4.2.1.44
   2-Inosose → D-2,3-Diketo 4-deoxy-epi-inositol + H2O  (cytosol)
   Genes: AC5_RS13815

3. D-2,3-Diketo 4-deoxy-epi-inositol dehydratase, EC 3.7.1
   D-2,3-Diketo 4-deoxy-epi-inositol + H2O → 2-deoxy-5-keto-D-gluconic acid + H+  (cytosol)
   Genes: AC5_RS13805

4. 5-deoxy-glucuronate isomerase (EC 5.3.1.-), EC 5.3.1.30
   5-Deoxy glucuronic acid ⇌ 2-deoxy-5-keto-D-gluconic acid  (cytosol)
   Genes: I6G60_RS01045 or AC5_RS13800

5. 2-Deoxy-5-Keto-D-gluconate kinase, EC 2.7.1.92
   ATP + 2-deoxy-5-keto-D-gluconic acid → ADP + 6-phosphonato-5-dehydro-2-deoxy-D-gluconate(3-) + H+  (cytosol)
   Genes: (I6G60_RS01045 or AC5_RS13800) and AC5_RS13795

6. 2-Deoxy-5-keto-D-gluconate 6-phosphate aldolase, EC 4.1.2.29
   6-phosphonato-5-dehydro-2-deoxy-D-gluconate(3-) → Dihydroxyacetone phosphate + 3-oxopropanoate  (cytosol)
   Genes: AC5_RS13790

7. D-2,3-Dikety 4-deoxy-epi-inisitol dehydratase, EC 3.7.1.22
   D-2,3-Diketo 4-deoxy-epi-inositol + H2O → 5-Deoxy glucuronic acid + H+  (cytosol)
   Genes: AC5_RS13805 or AC5_RS04190

8. myo-Inositol-hexakisphosphate 6-phosphohydrolase
   H2O + myo-inositol hexakisphosphate(12-) ⇌ myo-inositol 1,3,4,5,6-pentakisphosphate(10-) + phosphate  (cytosol)
   Genes: AC5_RS09200 or AC5_RS11960 or WP_004458073.1 or AC5_RS09240 or AC5_RS03270

9. ATP:1-phosphatidyl-1D-myo-inositol-4-phosphate 5-phosphotransferase
   ATP + 1-phosphatidyl-1D-myo-inositol 4-phosphate(3-) ⇌ ADP + H+ + phosphatidylinositol 4,5-bisphosphate  (cytosol)
   Genes: WP_003468444.1